AGORA2 Streptococcus mutans GS 5: Exchange/demand reaction
Organism: Streptococcus mutans GS 5
171 reactions and 125 genes.

reaction | equation | compartment | EC | gene rule | PMID
Demand for ATP, Cytosolic | ATP + Water => ADP + proton + hydrogenphosphate | cytosol | - | - | -
DNA replication | => DNA replication | cytosol | - | SMUGS5_RS08615 and SMUGS5_RS07120 and SMUGS5_RS00010 and (WP_002262562.1 or SMUGS5_RS07720) and SMUGS5_RS05400 and (WP_002262561.1 or SMUGS5_RS07725) and (I6L88_RS00510 [WP_002261867.1] or SMUGS5_RS08425 or I6L88_RS00115 [WP_002263454.1]) and SMUGS5_RS05340 and SMUGS5_RS05260 and SMUGS5_RS02165 and unknown gene and SMUGS5_RS07490 and SMUGS5_RS06950 and (dnaA [WP_002262648.1] or SMUGS5_RS00005) and SMUGS5_RS02840 and (SMUGS5_RS03705 or WP_042899553.1) and (WP_002273633.1 or SMUGS5_RS05770 or WP_002263167.1) and SMUGS5_RS05420 and (topA [WP_002262866.1] or SMUGS5_RS04510) and SMUGS5_RS02685 and SMUGS5_RS06805 and (WP_011074585.1 or SMUGS5_RS04985) and unknown gene | -
Protein biosynthesis | => Protein biosynthesis | cytosol | - | SMUGS5_RS09165 and SMUGS5_RS03915 and SMUGS5_RS09115 and SMUGS5_RS09160 and SMUGS5_RS09055 and SMUGS5_RS08245 and SMUGS5_RS07325 and SMUGS5_RS09085 and SMUGS5_RS00805 and SMUGS5_RS08525 and SMUGS5_RS09125 and SMUGS5_RS08420 and SMUGS5_RS04310 and SMUGS5_RS05050 and SMUGS5_RS09140 and SMUGS5_RS02550 and SMUGS5_RS09120 and SMUGS5_RS09680 and SMUGS5_RS08020 and SMUGS5_RS02945 and SMUGS5_RS02020 and SMUGS5_RS06790 and SMUGS5_RS09045 and SMUGS5_RS09130 and (SMUGS5_RS09525 or SMUGS5_RS08255) and SMUGS5_RS00810 and SMUGS5_RS09095 and SMUGS5_RS09530 and SMUGS5_RS03690 and SMUGS5_RS09150 and SMUGS5_RS08985 and SMUGS5_RS09170 and SMUGS5_RS09510 and SMUGS5_RS01570 and SMUGS5_RS01575 and SMUGS5_RS08760 and SMUGS5_RS03170 and SMUGS5_RS05815 and SMUGS5_RS08240 and SMUGS5_RS09175 and SMUGS5_RS09065 and (SMUGS5_RS00055 or WP_002268097.1) and SMUGS5_RS05865 and SMUGS5_RS03165 and SMUGS5_RS04315 and SMUGS5_RS03465 and SMUGS5_RS03830 and SMUGS5_RS09135 and (SMUGS5_RS09545 or SMUGS5_RS08785 or SMUGS5_RS07245) and SMUGS5_RS08430 and SMUGS5_RS06800 and SMUGS5_RS09060 and SMUGS5_RS01425 and SMUGS5_RS09105 and SMUGS5_RS09180 and SMUGS5_RS09090 and SMUGS5_RS07140 and SMUGS5_RS09765 and SMUGS5_RS09540 and SMUGS5_RS02015 and unknown gene and SMUGS5_RS07380 and SMUGS5_RS09145 and SMUGS5_RS00730 and SMUGS5_RS00590 and SMUGS5_RS00750 and SMUGS5_RS09185 and SMUGS5_RS05925 and (SMUGS5_RS02170 or WP_002266353.1) and SMUGS5_RS09665 and SMUGS5_RS01475 and SMUGS5_RS09215 and SMUGS5_RS09155 and SMUGS5_RS03840 and SMUGS5_RS08250 and SMUGS5_RS09110 and SMUGS5_RS09100 | -
RNA transcription | => RNA transcription | cytosol | - | SMUGS5_RS08970 and SMUGS5_RS08975 and (WP_002262511.1 or SMUGS5_RS01455) and SMUGS5_RS09050 and SMUGS5_RS03710 and SMUGS5_RS01910 and unknown genes and (SMUGS5_RS06810 or rnc [WP_002266141.1]) and SMUGS5_RS03930 and SMUGS5_RS06820 and SMUGS5_RS06825 and SMUGS5_RS04070 | -
Boundary reactions, cytosol, leaves the system: 2-(Hydroxymethyl)phenol; 5-deoxyribose; 5-Methylthio-D-ribose; S-Adenosyl-4-methylthio-2-oxobutanoate; Hydroquinone; teichuronic acid (GlcA + GalNac, 45 repeating unit).
Boundary reactions, cytosol, both ways: 4,5-dihydroxy-2,3-pentanedione; Produced biomass; Peptidoglycan polymer (n-1 subunits).
Boundary reactions, extracellular space, both ways: 4-Aminobenzoate; 4-Amino-5-hydroxymethyl-2-methylpyrimidine; 7-Aminoclonazepam; chenodeoxycholate; L-cysteate(1-); Acetate; Acetaldehyde; N-acetyl-D-glucosamine; (R)-Acetoin; Adenine; Adenosylcobalamin; L-alanine; L-alanyl-L-aspartate; L-alanyl-L-glutamine; L-alanyl-L-glutamate; L-alanylglycine; L-alanyl-L-histidine; L-alanyl-L-leucine; L-alanyl-L-threonine; 7-Amino Nitrozepam; L-arabinose; Arbutin; L-arginine; Arsenobetaine; L-aspartate; Biotin; butanesulfonate; benzoate; Benzamide; calcium(2+); Cadmium; cellobiose; L-cysteinylglycine; Chloramphenicol; Choline; Cholate; Choline sulfate; Citrate; Chloride; Carbon dioxide; Co2+; L-Carnitine; crotonobetaine; Cu2+; L-cysteine; Clonazepam; deoxycholic acid; Gemcitabine; 2,2-Difluorodeoxyuridine; glycochenodeoxycholate; Diacetyl; ethanesulfonate; Ethanol; Fe2+; Fe3+; Ferrichrome; Folate; Formate; D-Fructose; D-Galactose; galactitol; D-Glucosamine; gamma-butyrobetaine; glycolaldehyde; glycocholate; D-glucose; L-glutamine; L-glutamate; Glycine; Glycyl-L-asparagine; Glycyl-L-aspartate; glycine betaine; Gly-Cys; Glycyl-L-glutamine; Glycyl-L-glutamate; Glycylleucine; Glycyl-L-methionine; Glycylphenylalanine; Glycylproline; Glycyl-L-tyrosine; Guanine; proton; Water; Hydrogen sulfide; hexanesulfonate; Hg2+; L-histidine; L-isoleucine; Chicory inulin; Isethionic acid; potassium; Kestose (2 fru, 1 glc inulin-type fructo-oligosaccharide); Kestopentaose (4 fru, 1 glc inulin-type fructo-oligosaccharide); Kestotetraose (3 fru, 1 glc inulin-type fructo-oligosaccharide); L-lactate; Lactose; L-leucine; L-lysine; Maltose; Maltohexaose; maltotriose; D-Mannose; mannotriose (beta-1,4); Melibiose; D-Methionine; L-methionine; L-methionyl-L-alanine; L-methionine-R-sulfoxide; L-Methionine Sulfoxide; magnesium; Mn2+; D-Mannitol; 3-(n-Morpholino)Propanesulfonic Acid; methanesulfonate; Nicotinate; Nicotinamide; Nitrosochloramphenicol; Ammonium; NMN; Nitrazepam, Benzalin, Neozepam; O2; Lead; L-phenylalanine; Protoheme; hydrogenphosphate; Pimelate; (R)-Pantothenate; L-proline; Putrescine; Pyridoxamine; Pyridoxine; Ubiquinone-8; Raffinose; Riboflavin; Salicin; D-glucitol; L-serine; sulfate; Spermidine; starch, structure 1 (1,6-{7[1,4-Glc], 4[1,4-Glc]}); starch, structure 2 (1,6-{2[1,4-Glc], [1,4-Glc]}); Stachyose; Succinate; Sucrose; sulfoacetate; Taurine; taurocholate; taurochenodeoxycholate; Taurodeoxycholic acid; Thiamin.
Boundary reactions, extracellular space, both ways: L-threonine; Trehalose; L-tryptophan; L-tyrosine; uracil; L-valine; xylitol; Zinc.

Genes: SMUGS5_RS08615, SMUGS5_RS07120, SMUGS5_RS00010, WP_002262562.1, SMUGS5_RS07720, SMUGS5_RS05400, WP_002262561.1, SMUGS5_RS07725, I6L88_RS00510, SMUGS5_RS08425, I6L88_RS00115, SMUGS5_RS05340, SMUGS5_RS05260, SMUGS5_RS02165, SMUGS5_RS07490, SMUGS5_RS06950, dnaA, SMUGS5_RS00005, SMUGS5_RS02840, SMUGS5_RS03705, WP_042899553.1, WP_002273633.1, SMUGS5_RS05770, WP_002263167.1, SMUGS5_RS05420, topA, SMUGS5_RS04510, SMUGS5_RS02685, SMUGS5_RS06805, WP_011074585.1, SMUGS5_RS04985, SMUGS5_RS09165, SMUGS5_RS03915, SMUGS5_RS09115, SMUGS5_RS09160, SMUGS5_RS09055, SMUGS5_RS08245, SMUGS5_RS07325, SMUGS5_RS09085, SMUGS5_RS00805, SMUGS5_RS08525, SMUGS5_RS09125, SMUGS5_RS08420, SMUGS5_RS04310, SMUGS5_RS05050, SMUGS5_RS09140, SMUGS5_RS02550, SMUGS5_RS09120, SMUGS5_RS09680, SMUGS5_RS08020, SMUGS5_RS02945, SMUGS5_RS02020, SMUGS5_RS06790, SMUGS5_RS09045, SMUGS5_RS09130, SMUGS5_RS09525, SMUGS5_RS08255, SMUGS5_RS00810, SMUGS5_RS09095, SMUGS5_RS09530, SMUGS5_RS03690, SMUGS5_RS09150, SMUGS5_RS08985, SMUGS5_RS09170, SMUGS5_RS09510, SMUGS5_RS01570, SMUGS5_RS01575, SMUGS5_RS08760, SMUGS5_RS03170, SMUGS5_RS05815, SMUGS5_RS08240, SMUGS5_RS09175, SMUGS5_RS09065, SMUGS5_RS00055, WP_002268097.1, SMUGS5_RS05865, SMUGS5_RS03165, SMUGS5_RS04315, SMUGS5_RS03465, SMUGS5_RS03830, SMUGS5_RS09135, SMUGS5_RS09545, SMUGS5_RS08785, SMUGS5_RS07245, SMUGS5_RS08430, SMUGS5_RS06800, SMUGS5_RS09060, SMUGS5_RS01425, SMUGS5_RS09105, SMUGS5_RS09180, SMUGS5_RS09090, SMUGS5_RS07140, SMUGS5_RS09765, SMUGS5_RS09540, SMUGS5_RS02015, SMUGS5_RS07380, SMUGS5_RS09145, SMUGS5_RS00730, SMUGS5_RS00590, SMUGS5_RS00750, SMUGS5_RS09185, SMUGS5_RS05925, SMUGS5_RS02170, WP_002266353.1, SMUGS5_RS09665, SMUGS5_RS01475, SMUGS5_RS09215, SMUGS5_RS09155, SMUGS5_RS03840, SMUGS5_RS08250, SMUGS5_RS09110, SMUGS5_RS09100, SMUGS5_RS08970, SMUGS5_RS08975, WP_002262511.1, SMUGS5_RS01455, SMUGS5_RS09050, SMUGS5_RS03710, SMUGS5_RS01910, SMUGS5_RS06810, rnc, SMUGS5_RS03930, SMUGS5_RS06820, SMUGS5_RS06825, SMUGS5_RS04070